Valine, leucine and isoleucine degradation in Methanosarcina mazei (strain ATCC BAA-159 / DSM 3647 / Goe1 / Go1 / JCM 11833 / OCM 88)
Subsystem of Path2Models BMID000000140453, a genome-scale metabolic model of Methanosarcina mazei (strain ATCC BAA-159 / DSM 3647 / Goe1 / Go1 / JCM 11833 / OCM 88). It holds 16 reactions and 16 genes.
The model assigns no subsystems; reactions are grouped by the KEGG pathway of their KEGG reaction, so a group may be only a fragment of its pathway. Arrows are two-way because the pipeline did not curate directions.

1. acetyl-CoA:acetoacetyl-CoA C-acetyltransferase (thioester-hydrolysing, carboxymethyl-forming) (MNXR2982_i), EC 2.3.3.10, 4.1.3.5
   H(+) + CoA + (3S)-3-hydroxy-3-methylglutaryl-CoA(5-) <-> acetoacetyl-CoA(4-) + H2O + acetyl-CoA(4-)  (intracellular)
   Genes: MM_RS04550 [MM_0871]

2. Acetyl-CoA:acetyl-CoA C-acetyltransferase (MNXR341_i), EC 2.3.1.16, 2.3.1.9
   CoA + acetoacetyl-CoA(4-) <-> 2 acetyl-CoA(4-)  (intracellular)
   Genes: MM_RS04545 [MM_0870]

3. L-Isoleucine:oxygen oxidoreductase (deaminating) (MNXR5949_i), EC 1.4.3.2
   H2O + L-isoleucine zwitterion + dioxygen <-> NH4(+) + hydrogen peroxide + (S)-3-methyl-2-oxovalerate  (intracellular)
   Genes: ilvE [MM_1045]

4. L-Isoleucine:2-oxoglutarate aminotransferase (MNXR31743_i), EC 2.6.1.42, 2.6.1.67
   2-oxoglutarate + L-isoleucine zwitterion <-> (S)-3-methyl-2-oxovalerate + L-glutamate  (intracellular)
   Genes: ilvE [MM_1045] or MetaCyc_GCK2_1073_MONOMER

5. (S)-3-methyl-2-oxopentanoate:ferredoxin oxidoreductase (decarboxylating; CoA-2-methylbutanoylating) (MNXR36525_i), EC 1.2.7.7
   H(+) + CO(2) + 2 reduced ferredoxin + 2-methylbutanoyl-CoA <-> CoA + 2 oxidized ferredoxin + (S)-3-methyl-2-oxovalerate  (intracellular)
   Genes: MM_RS16540 [MM_3181] or MM_RS16545 [MM_3182] or MM_RS16550 [MM_3183]

6. R07603 (MNXR60447_i), EC 1.2.4.4
   2 H(+) + (S)-3-methyl-2-oxovalerate + Thiamine diphosphate <-> CO(2) + 2-Methyl-1-hydroxybutyl-TPP  (intracellular)
   Genes: MM_RS17035 [MM_3279]

7. R07604 (MNXR60448_i), EC 1.2.4.4
   H(+) + [Dihydrolipoyllysine-residue (2-methylpropanoyl)transferase] S-(2-methylbutanoyl)dihydrolipoyllysine + Thiamine diphosphate <-> 2-Methyl-1-hydroxybutyl-TPP + Enzyme N6-(lipoyl)lysine  (intracellular)
   Genes: MM_RS17035 [MM_3279]

8. enzyme N6-(dihydrolipoyl)lysine:NAD+ oxidoreductase (MNXR60456_i), EC 1.8.1.4
   H(+) + NADH(2-) + Enzyme N6-(lipoyl)lysine <-> dihydrolipoylprotein + NAD(+)  (intracellular)
   Genes: MM_RS17035 [MM_3279] or MM_RS02260 [MM_0419] or MM_RS02265 [MM_0420] or porB [MM_1339] or porA [MM_1340] or porD [MM_1341] or MM_RS06960 [MM_1342]

9. (S)-2-methylbutanoyl-CoA:enzyme N6-(dihydrolipoyl)lysine S-(2-methylbutanoyl)transferase (MNXR59455_i), EC 2.3.1.168
   dihydrolipoylprotein + 2-methylbutanoyl-CoA <-> CoA + [Dihydrolipoyllysine-residue (2-methylpropanoyl)transferase] S-(2-methylbutanoyl)dihydrolipoyllysine  (intracellular)
   Genes: MM_RS17035 [MM_3279]

10. (S)-Methylmalonate semialdehyde:NAD+ oxidoreductase (MNXR15472_i), EC 1.2.1.3
   H2O + NAD(+) + (S)-methylmalonate semialdehyde <-> 2 H(+) + NADH(2-) + methylmalonate(2-)  (intracellular)
   Genes: MM_RS00260 [MM_0048]

11. L-leucine:NAD+ oxidoreductase (deaminating) (MNXR5732_i), EC 1.4.1.9
   H(+) + NADH(2-) + NH4(+) + 4-methyl-2-oxopentanoate <-> L-leucine zwitterion + H2O + NAD(+)  (intracellular)
   Genes: ilvE [MM_1045]

12. L-Leucine:2-oxoglutarate aminotransferase (MNXR31792_i), EC 2.6.1.42, 2.6.1.6, 2.6.1.67
   4-methyl-2-oxopentanoate + L-glutamate <-> L-leucine zwitterion + 2-oxoglutarate  (intracellular)
   Genes: ilvE [MM_1045] or MetaCyc_GCK2_1073_MONOMER

13. L-Valine:2-oxoglutarate aminotransferase (MNXR32586_i), EC 2.6.1.42, 2.6.1.6
   3-methyl-2-oxobutanoate + L-glutamate <-> L-valine zwitterion + 2-oxoglutarate  (intracellular)
   Genes: ilvE [MM_1045] or MetaCyc_GCK2_1073_MONOMER

14. L-Valine:NAD+ oxidoreductase(deaminating) (MNXR14818_i), EC 1.4.1.23, 1.4.1.9
   H(+) + NADH(2-) + NH4(+) + 3-methyl-2-oxobutanoate <-> L-valine zwitterion + H2O + NAD(+)  (intracellular)
   Genes: ilvE [MM_1045]

15. 4-methyl-2-oxopentanoate:ferredoxin oxidoreductase (decarboxylating; CoA-3-methylbutanoylating) (MNXR18221_i), EC 1.2.7.7
   H(+) + CO(2) + 2 reduced ferredoxin + isovaleryl-CoA <-> CoA + 2 oxidized ferredoxin + 4-methyl-2-oxopentanoate  (intracellular)
   Genes: MM_RS16540 [MM_3181] or MM_RS16545 [MM_3182] or MM_RS16550 [MM_3183]

16. 3-methyl-2-oxobutanoate:ferredoxin oxidoreductase (decarboxylating;CoA-2-methylpropanoylating) (MNXR57134_i), EC 1.2.7.7
   H(+) + CO(2) + reduced ferredoxin + isobutyryl-CoA <-> CoA + oxidized ferredoxin + 3-methyl-2-oxobutanoate  (intracellular)
   Genes: MM_RS16540 [MM_3181] or MM_RS16545 [MM_3182] or MM_RS16550 [MM_3183] or MetaCyc_GCK2_3247_MONOMER